A KEGG organism pathway
Organism: Acidithiobacillus ferridurans (Prokaryotes > Bacteria > other Pseudomonadota > Acidithiobacillus) (part 1 of 6)
Genes are placed on KEGG's reference pathway by orthology. The organism may not use every step.

[Reaction sequence 1]
1) Acetyl-[acyl-carrier protein] + Malonyl-[acyl-carrier protein] <=> Acetoacetyl-[acp]. Acetyl-[acyl-carrier protein] + Malonyl-[acyl-carrier protein] <=> Acetoacetyl-[acp] + CO2 + Acyl-carrier protein (R04355, EC 2.3.1.179, 2.3.1.41). Catalysed by 3-oxoacyl-[acyl-carrier-protein] synthase I: AFERRID_20330; 3-oxoacyl-[acyl-carrier-protein] synthase II: AFERRID_28790.
2) Acetoacetyl-[acp] <=> (3R)-3-Hydroxybutanoyl-[acyl-carrier protein]. (3R)-3-Hydroxybutanoyl-[acyl-carrier protein] + NADP+ <=> Acetoacetyl-[acp] + NADPH + H+ (R04533, EC 1.1.1.100). Catalysed by 3-oxoacyl-[acyl-carrier protein] reductase: AFERRID_20310, AFERRID_28770.
3) (3R)-3-Hydroxybutanoyl-[acyl-carrier protein] <=> But-2-enoyl-[acyl-carrier protein]. (3R)-3-Hydroxybutanoyl-[acyl-carrier protein] <=> But-2-enoyl-[acyl-carrier protein] + H2O (R04428, EC 4.2.1.59). Catalysed by 3-hydroxyacyl-[acyl-carrier-protein] dehydratase: AFERRID_22780.
4) But-2-enoyl-[acyl-carrier protein] <=> Butyryl-[acp]. Butyryl-[acp] + NAD+ <=> But-2-enoyl-[acyl-carrier protein] + NADH + H+ (R04429, EC 1.3.1.9). Catalysed by enoyl-[acyl-carrier protein] reductase I: AFERRID_16510. Alternatively: Butyryl-[acp] + NADP+ <=> But-2-enoyl-[acyl-carrier protein] + NADPH + H+ (R04430, EC 1.3.1.10). Catalysed by enoyl-[acyl-carrier protein] reductase I: AFERRID_16510.
5) Butyryl-[acp] + Malonyl-[acyl-carrier protein] <=> 3-Oxohexanoyl-[acp]. Butyryl-[acp] + Malonyl-[acyl-carrier protein] <=> 3-Oxohexanoyl-[acp] + CO2 + Acyl-carrier protein (R04952, EC 2.3.1.179, 2.3.1.41). Catalysed by 3-oxoacyl-[acyl-carrier-protein] synthase I: AFERRID_20330; 3-oxoacyl-[acyl-carrier-protein] synthase II: AFERRID_28790.
6) 3-Oxohexanoyl-[acp] <=> (3R)-3-Hydroxyhexanoyl-[acyl-carrier protein]. (3R)-3-Hydroxyhexanoyl-[acyl-carrier protein] + NADP+ <=> 3-Oxohexanoyl-[acp] + NADPH + H+ (R04953, EC 1.1.1.100). Catalysed by 3-oxoacyl-[acyl-carrier protein] reductase: AFERRID_20310, AFERRID_28770.
7) (3R)-3-Hydroxyhexanoyl-[acyl-carrier protein] <=> trans-Hex-2-enoyl-[acp]. (3R)-3-Hydroxyhexanoyl-[acyl-carrier protein] <=> trans-Hex-2-enoyl-[acp] + H2O (R04954, EC 4.2.1.59). Catalysed by 3-hydroxyacyl-[acyl-carrier-protein] dehydratase: AFERRID_22780.
8) trans-Hex-2-enoyl-[acp] <=> Hexanoyl-[acp]. Hexanoyl-[acp] + NAD+ <=> trans-Hex-2-enoyl-[acp] + NADH + H+ (R04955, EC 1.3.1.9). Catalysed by enoyl-[acyl-carrier protein] reductase I: AFERRID_16510. Alternatively: Hexanoyl-[acp] + NADP+ <=> trans-Hex-2-enoyl-[acp] + NADPH + H+ (R04956, EC 1.3.1.10). Catalysed by enoyl-[acyl-carrier protein] reductase I: AFERRID_16510.
9) Hexanoyl-[acp] + Malonyl-[acyl-carrier protein] <=> 3-Oxooctanoyl-[acp]. Hexanoyl-[acp] + Malonyl-[acyl-carrier protein] <=> 3-Oxooctanoyl-[acp] + CO2 + Acyl-carrier protein (R04957, EC 2.3.1.179, 2.3.1.41). Catalysed by 3-oxoacyl-[acyl-carrier-protein] synthase I: AFERRID_20330; 3-oxoacyl-[acyl-carrier-protein] synthase II: AFERRID_28790.
10) 3-Oxooctanoyl-[acp] <=> (3R)-3-Hydroxyoctanoyl-[acyl-carrier protein]. (3R)-3-Hydroxyoctanoyl-[acyl-carrier protein] + NADP+ <=> 3-Oxooctanoyl-[acp] + NADPH + H+ (R04536, EC 1.1.1.100). Catalysed by 3-oxoacyl-[acyl-carrier protein] reductase: AFERRID_20310, AFERRID_28770.
11) (3R)-3-Hydroxyoctanoyl-[acyl-carrier protein] <=> trans-Oct-2-enoyl-[acp]. (3R)-3-Hydroxyoctanoyl-[acyl-carrier protein] <=> trans-Oct-2-enoyl-[acp] + H2O (R04537, EC 4.2.1.59). Catalysed by 3-hydroxyacyl-[acyl-carrier-protein] dehydratase: AFERRID_22780.
12) trans-Oct-2-enoyl-[acp] <=> Octanoyl-[acp]. Octanoyl-[acp] + NAD+ <=> trans-Oct-2-enoyl-[acp] + NADH + H+ (R04958, EC 1.3.1.9). Catalysed by enoyl-[acyl-carrier protein] reductase I: AFERRID_16510. Alternatively: Octanoyl-[acp] + NADP+ <=> trans-Oct-2-enoyl-[acp] + NADPH + H+ (R04959, EC 1.3.1.10). Catalysed by enoyl-[acyl-carrier protein] reductase I: AFERRID_16510.
13) Octanoyl-[acp] + Malonyl-[acyl-carrier protein] <=> 3-Oxodecanoyl-[acp]. Octanoyl-[acp] + Malonyl-[acyl-carrier protein] <=> 3-Oxodecanoyl-[acp] + CO2 + Acyl-carrier protein (R04960, EC 2.3.1.179, 2.3.1.41). Catalysed by 3-oxoacyl-[acyl-carrier-protein] synthase I: AFERRID_20330; 3-oxoacyl-[acyl-carrier-protein] synthase II: AFERRID_28790.
14) 3-Oxodecanoyl-[acp] <=> (3R)-3-Hydroxydecanoyl-[acyl-carrier protein]. (3R)-3-Hydroxydecanoyl-[acyl-carrier protein] + NADP+ <=> 3-Oxodecanoyl-[acp] + NADPH (R04534, EC 1.1.1.100). Catalysed by 3-oxoacyl-[acyl-carrier protein] reductase: AFERRID_20310, AFERRID_28770.
15) (3R)-3-Hydroxydecanoyl-[acyl-carrier protein] <=> trans-Dec-2-enoyl-[acp]. (3R)-3-Hydroxydecanoyl-[acyl-carrier protein] <=> trans-Dec-2-enoyl-[acp] + H2O (R04535, EC 4.2.1.59). Catalysed by 3-hydroxyacyl-[acyl-carrier-protein] dehydratase: AFERRID_22780.
16) trans-Dec-2-enoyl-[acp] <=> Decanoyl-[acp]. Decanoyl-[acp] + NAD+ <=> trans-Dec-2-enoyl-[acp] + NADH + H+ (R04961, EC 1.3.1.9). Catalysed by enoyl-[acyl-carrier protein] reductase I: AFERRID_16510. Alternatively: Decanoyl-[acp] + NADP+ <=> trans-Dec-2-enoyl-[acp] + NADPH + H+ (R04962, EC 1.3.1.10). Catalysed by enoyl-[acyl-carrier protein] reductase I: AFERRID_16510.
17) Decanoyl-[acp] + Malonyl-[acyl-carrier protein] <=> 3-Oxododecanoyl-[acp]. Decanoyl-[acp] + Malonyl-[acyl-carrier protein] <=> 3-Oxododecanoyl-[acp] + CO2 + Acyl-carrier protein (R04963, EC 2.3.1.179, 2.3.1.41). Catalysed by 3-oxoacyl-[acyl-carrier-protein] synthase I: AFERRID_20330; 3-oxoacyl-[acyl-carrier-protein] synthase II: AFERRID_28790.
18) 3-Oxododecanoyl-[acp] <=> (3R)-3-Hydroxydodecanoyl-[acyl-carrier protein]. (3R)-3-Hydroxydodecanoyl-[acyl-carrier protein] + NADP+ <=> 3-Oxododecanoyl-[acp] + NADPH + H+ (R04964, EC 1.1.1.100). Catalysed by 3-oxoacyl-[acyl-carrier protein] reductase: AFERRID_20310, AFERRID_28770.
19) (3R)-3-Hydroxydodecanoyl-[acyl-carrier protein] <=> trans-Dodec-2-enoyl-[acp]. (3R)-3-Hydroxydodecanoyl-[acyl-carrier protein] <=> trans-Dodec-2-enoyl-[acp] + H2O (R04965, EC 4.2.1.59). Catalysed by 3-hydroxyacyl-[acyl-carrier-protein] dehydratase: AFERRID_22780.
20) trans-Dodec-2-enoyl-[acp] <=> Dodecanoyl-[acyl-carrier protein]. Dodecanoyl-[acyl-carrier protein] + NAD+ <=> trans-Dodec-2-enoyl-[acp] + NADH + H+ (R04724, EC 1.3.1.9). Catalysed by enoyl-[acyl-carrier protein] reductase I: AFERRID_16510. Alternatively: Dodecanoyl-[acyl-carrier protein] + NADP+ <=> trans-Dodec-2-enoyl-[acp] + NADPH + H+ (R04725, EC 1.3.1.10). Catalysed by enoyl-[acyl-carrier protein] reductase I: AFERRID_16510.
21) Dodecanoyl-[acyl-carrier protein] + Malonyl-[acyl-carrier protein] <=> 3-Oxotetradecanoyl-[acp]. Dodecanoyl-[acyl-carrier protein] + Malonyl-[acyl-carrier protein] <=> 3-Oxotetradecanoyl-[acp] + CO2 + Acyl-carrier protein (R04726, EC 2.3.1.179, 2.3.1.41). Catalysed by 3-oxoacyl-[acyl-carrier-protein] synthase I: AFERRID_20330; 3-oxoacyl-[acyl-carrier-protein] synthase II: AFERRID_28790.
22) 3-Oxotetradecanoyl-[acp] <=> (3R)-3-Hydroxytetradecanoyl-[acyl-carrier protein]. (3R)-3-Hydroxytetradecanoyl-[acyl-carrier protein] + NADP+ <=> 3-Oxotetradecanoyl-[acp] + NADPH + H+ (R04566, EC 1.1.1.100). Catalysed by 3-oxoacyl-[acyl-carrier protein] reductase: AFERRID_20310, AFERRID_28770.
23) (3R)-3-Hydroxytetradecanoyl-[acyl-carrier protein] <=> trans-Tetradec-2-enoyl-[acp]. (3R)-3-Hydroxytetradecanoyl-[acyl-carrier protein] <=> trans-Tetradec-2-enoyl-[acp] + H2O (R04568, EC 4.2.1.59). Catalysed by 3-hydroxyacyl-[acyl-carrier-protein] dehydratase: AFERRID_22780.
24) trans-Tetradec-2-enoyl-[acp] <=> Tetradecanoyl-[acp]. Tetradecanoyl-[acp] + NAD+ <=> trans-Tetradec-2-enoyl-[acp] + NADH + H+ (R04966, EC 1.3.1.9). Catalysed by enoyl-[acyl-carrier protein] reductase I: AFERRID_16510. Alternatively: Tetradecanoyl-[acp] + NADP+ <=> trans-Tetradec-2-enoyl-[acp] + NADPH + H+ (R04967, EC 1.3.1.10). Catalysed by enoyl-[acyl-carrier protein] reductase I: AFERRID_16510.
25) Tetradecanoyl-[acp] + Malonyl-[acyl-carrier protein] <=> 3-Oxohexadecanoyl-[acp]. Tetradecanoyl-[acp] + Malonyl-[acyl-carrier protein] <=> 3-Oxohexadecanoyl-[acp] + CO2 + Acyl-carrier protein (R04968, EC 2.3.1.179, 2.3.1.41). Catalysed by 3-oxoacyl-[acyl-carrier-protein] synthase I: AFERRID_20330; 3-oxoacyl-[acyl-carrier-protein] synthase II: AFERRID_28790.
26) 3-Oxohexadecanoyl-[acp] <=> (3R)-3-Hydroxypalmitoyl-[acyl-carrier protein]. (3R)-3-Hydroxypalmitoyl-[acyl-carrier protein] + NADP+ <=> 3-Oxohexadecanoyl-[acp] + NADPH + H+ (R04543, EC 1.1.1.100). Catalysed by 3-oxoacyl-[acyl-carrier protein] reductase: AFERRID_20310, AFERRID_28770.
27) (3R)-3-Hydroxypalmitoyl-[acyl-carrier protein] <=> trans-Hexadec-2-enoyl-[acp]. (3R)-3-Hydroxypalmitoyl-[acyl-carrier protein] <=> trans-Hexadec-2-enoyl-[acp] + H2O (R04544, EC 4.2.1.59). Catalysed by 3-hydroxyacyl-[acyl-carrier-protein] dehydratase: AFERRID_22780.
28) trans-Hexadec-2-enoyl-[acp] <=> Hexadecanoyl-[acp]. Hexadecanoyl-[acp] + NAD+ <=> trans-Hexadec-2-enoyl-[acp] + NADH + H+ (R04969, EC 1.3.1.9). Catalysed by enoyl-[acyl-carrier protein] reductase I: AFERRID_16510. Alternatively: Hexadecanoyl-[acp] + NADP+ <=> trans-Hexadec-2-enoyl-[acp] + NADPH + H+ (R04970, EC 1.3.1.10). Catalysed by enoyl-[acyl-carrier protein] reductase I: AFERRID_16510.

[Reaction sequence 2]
1) 5-Phospho-alpha-D-ribose 1-diphosphate + L-Glutamine <=> 5-Phosphoribosylamine. 5-Phosphoribosylamine + Diphosphate + L-Glutamate <=> L-Glutamine + 5-Phospho-alpha-D-ribose 1-diphosphate + H2O (R01072, EC 2.4.2.14). Catalysed by amidophosphoribosyltransferase: AFERRID_02110.
2) 5-Phosphoribosylamine <=> 5'-Phosphoribosylglycinamide. ATP + 5-Phosphoribosylamine + Glycine <=> ADP + Orthophosphate + 5'-Phosphoribosylglycinamide (R04144, EC 6.3.4.13). Catalysed by phosphoribosylamine---glycine ligase: AFERRID_03710.
3) 5'-Phosphoribosylglycinamide <=> 5'-Phosphoribosyl-N-formylglycinamide. 10-Formyltetrahydrofolate + 5'-Phosphoribosylglycinamide <=> Tetrahydrofolate + 5'-Phosphoribosyl-N-formylglycinamide (R04325, EC 2.1.2.2). Catalysed by phosphoribosylglycinamide formyltransferase 1: AFERRID_28650. Alternatively: Formate + ATP + 5'-Phosphoribosylglycinamide <=> ADP + Orthophosphate + 5'-Phosphoribosyl-N-formylglycinamide (R06974, EC 6.3.1.21). Catalysed by phosphoribosylglycinamide formyltransferase 2: AFERRID_30100.
4) 5'-Phosphoribosyl-N-formylglycinamide <=> 2-(Formamido)-N1-(5'-phosphoribosyl)acetamidine. ATP + 5'-Phosphoribosyl-N-formylglycinamide + L-Glutamine + H2O <=> ADP + Orthophosphate + 2-(Formamido)-N1-(5'-phosphoribosyl)acetamidine + L-Glutamate (R04463, EC 6.3.5.3). Catalysed by phosphoribosylformylglycinamidine synthase: AFERRID_04260.
5) 2-(Formamido)-N1-(5'-phosphoribosyl)acetamidine <=> Aminoimidazole ribotide. ATP + 2-(Formamido)-N1-(5'-phosphoribosyl)acetamidine <=> ADP + Orthophosphate + Aminoimidazole ribotide (R04208, EC 6.3.3.1). Catalysed by phosphoribosylformylglycinamidine cyclo-ligase: AFERRID_28660.
6) Aminoimidazole ribotide <=> 5-Carboxyamino-1-(5-phospho-D-ribosyl)imidazole. ATP + Aminoimidazole ribotide + HCO3- <=> ADP + Orthophosphate + 5-Carboxyamino-1-(5-phospho-D-ribosyl)imidazole (R07404, EC 6.3.4.18). Catalysed by 5-(carboxyamino)imidazole ribonucleotide synthase: AFERRID_11320.
7) 5-Carboxyamino-1-(5-phospho-D-ribosyl)imidazole <=> 1-(5-Phospho-D-ribosyl)-5-amino-4-imidazolecarboxylate (R07405, EC 5.4.99.18). Catalysed by 5-(carboxyamino)imidazole ribonucleotide mutase: AFERRID_11330.
8) 1-(5-Phospho-D-ribosyl)-5-amino-4-imidazolecarboxylate <=> 1-(5'-Phosphoribosyl)-5-amino-4-(N-succinocarboxamide)-imidazole. ATP + 1-(5-Phospho-D-ribosyl)-5-amino-4-imidazolecarboxylate + L-Aspartate <=> ADP + Orthophosphate + 1-(5'-Phosphoribosyl)-5-amino-4-(N-succinocarboxamide)-imidazole (R04591, EC 6.3.2.6). Catalysed by phosphoribosylaminoimidazole-succinocarboxamide synthase: AFERRID_04270.
9) 1-(5'-Phosphoribosyl)-5-amino-4-(N-succinocarboxamide)-imidazole <=> 1-(5'-Phosphoribosyl)-5-amino-4-imidazolecarboxamide. 1-(5'-Phosphoribosyl)-5-amino-4-(N-succinocarboxamide)-imidazole <=> Fumarate + 1-(5'-Phosphoribosyl)-5-amino-4-imidazolecarboxamide (R04559, EC 4.3.2.2). Catalysed by adenylosuccinate lyase: AFERRID_04280.
10) 1-(5'-Phosphoribosyl)-5-amino-4-imidazolecarboxamide <=> 1-(5'-Phosphoribosyl)-5-formamido-4-imidazolecarboxamide. 10-Formyltetrahydrofolate + 1-(5'-Phosphoribosyl)-5-amino-4-imidazolecarboxamide <=> Tetrahydrofolate + 1-(5'-Phosphoribosyl)-5-formamido-4-imidazolecarboxamide (R04560, EC 2.1.2.3). Catalysed by phosphoribosylaminoimidazolecarboxamide formyltransferase / IMP cyclohydrolase: AFERRID_03700.
11) 1-(5'-Phosphoribosyl)-5-formamido-4-imidazolecarboxamide <=> IMP. IMP + H2O <=> 1-(5'-Phosphoribosyl)-5-formamido-4-imidazolecarboxamide (R01127, EC 3.5.4.10). Catalysed by phosphoribosylaminoimidazolecarboxamide formyltransferase / IMP cyclohydrolase: AFERRID_03700.

[Reaction sequence 3]
1) Pyruvate <=> (S)-2-Acetolactate. (S)-2-Acetolactate + CO2 <=> 2 Pyruvate (R00226, EC 2.2.1.6). Catalysed by acetolactate synthase I/II/III large subunit: AFERRID_19790; acetolactate synthase I/III small subunit: AFERRID_19800.
2) (S)-2-Acetolactate <=> 3-Hydroxy-3-methyl-2-oxobutanoic acid (R05071, EC 1.1.1.86). Catalysed by ketol-acid reductoisomerase: AFERRID_19810.
3) 3-Hydroxy-3-methyl-2-oxobutanoic acid => (R)-2,3-Dihydroxy-3-methylbutanoate. (R)-2,3-Dihydroxy-3-methylbutanoate + NADP+ <=> 3-Hydroxy-3-methyl-2-oxobutanoic acid + NADPH + H+ (R04440, EC 1.1.1.86). Catalysed by ketol-acid reductoisomerase: AFERRID_19810.
- Alternative to steps 2-3: (S)-2-Acetolactate => (R)-2,3-Dihydroxy-3-methylbutanoate. (R)-2,3-Dihydroxy-3-methylbutanoate + NADP+ <=> (S)-2-Acetolactate + NADPH + H+ (R04439, EC 1.1.1.86). Catalysed by ketol-acid reductoisomerase: AFERRID_19810.
4) (R)-2,3-Dihydroxy-3-methylbutanoate <=> 3-Methyl-2-oxobutanoic acid. (R)-2,3-Dihydroxy-3-methylbutanoate <=> 3-Methyl-2-oxobutanoic acid + H2O (R04441, EC 4.2.1.9). Catalysed by dihydroxy-acid dehydratase: AFERRID_19010, AFERRID_24600.
5) 3-Methyl-2-oxobutanoic acid <=> L-Valine. L-Valine + 2-Oxoglutarate <=> 3-Methyl-2-oxobutanoic acid + L-Glutamate (R01214, EC 2.6.1.42). Catalysed by branched-chain amino acid aminotransferase: AFERRID_17750.
6) New starting compound: 2-Oxobutanoate <=> (S)-2-Aceto-2-hydroxybutanoate. Pyruvate + 2-Oxobutanoate <=> (S)-2-Aceto-2-hydroxybutanoate + CO2 (R08648, EC 2.2.1.6). Catalysed by acetolactate synthase I/II/III large subunit: AFERRID_19790; acetolactate synthase I/III small subunit: AFERRID_19800.
7) (S)-2-Aceto-2-hydroxybutanoate <=> (R)-3-Hydroxy-3-methyl-2-oxopentanoate (R05069, EC 1.1.1.86). Catalysed by ketol-acid reductoisomerase: AFERRID_19810.
8) (R)-3-Hydroxy-3-methyl-2-oxopentanoate => (R)-2,3-Dihydroxy-3-methylpentanoate. (R)-2,3-Dihydroxy-3-methylpentanoate + NADP+ <=> (R)-3-Hydroxy-3-methyl-2-oxopentanoate + NADPH + H+ (R05068, EC 1.1.1.86). Catalysed by ketol-acid reductoisomerase: AFERRID_19810.
9) (R)-2,3-Dihydroxy-3-methylpentanoate <=> (S)-3-Methyl-2-oxopentanoic acid. (R)-2,3-Dihydroxy-3-methylpentanoate <=> (S)-3-Methyl-2-oxopentanoic acid + H2O (R05070, EC 4.2.1.9). Catalysed by dihydroxy-acid dehydratase: AFERRID_19010, AFERRID_24600.
10) (S)-3-Methyl-2-oxopentanoic acid <=> L-Isoleucine. L-Isoleucine + 2-Oxoglutarate <=> (S)-3-Methyl-2-oxopentanoic acid + L-Glutamate (R02199, EC 2.6.1.42). Catalysed by branched-chain amino acid aminotransferase: AFERRID_17750.

[Reaction sequence 4]
1) alpha-D-Glucose <=> alpha-D-Glucose 6-phosphate. ATP + alpha-D-Glucose <=> ADP + alpha-D-Glucose 6-phosphate (R01786, EC 2.7.1.2). Catalysed by glucokinase: AFERRID_07920. Alternatively: Polyphosphate + alpha-D-Glucose <=> Polyphosphate + alpha-D-Glucose 6-phosphate (R02189, EC 2.7.1.63). Catalysed by polyphosphate glucokinase: AFERRID_00660.
2) alpha-D-Glucose 6-phosphate <=> D-Fructose 6-phosphate (R13199, EC 5.3.1.9). Catalysed by glucose-6-phosphate isomerase: AFERRID_08720.
3) D-Fructose 6-phosphate <=> D-Fructose 1,6-bisphosphate. ATP + D-Fructose 6-phosphate <=> ADP + D-Fructose 1,6-bisphosphate (R00756, EC 2.7.1.11). Catalysed by 6-phosphofructokinase 2: AFERRID_27760.
4) D-Fructose 1,6-bisphosphate <=> Glycerone phosphate + D-Glyceraldehyde 3-phosphate (R01068, EC 4.1.2.13). Catalysed by fructose-bisphosphate aldolase, class II: AFERRID_15420, AFERRID_24640; fructose-bisphosphate aldolase / 6-deoxy-5-ketofructose 1-phosphate synthase: AFERRID_27730.
5) Glycerone phosphate <=> D-Glyceraldehyde 3-phosphate. D-Glyceraldehyde 3-phosphate <=> Glycerone phosphate (R01015, EC 5.3.1.1). Catalysed by triosephosphate isomerase (TIM): AFERRID_05880.
6) D-Glyceraldehyde 3-phosphate <=> 3-Phospho-D-glyceroyl phosphate. D-Glyceraldehyde 3-phosphate + Orthophosphate + NAD+ <=> 3-Phospho-D-glyceroyl phosphate + NADH + H+ (R01061, EC 1.2.1.12). Catalysed by glyceraldehyde 3-phosphate dehydrogenase (phosphorylating): AFERRID_15390.
7) 3-Phospho-D-glyceroyl phosphate <=> 3-Phospho-D-glycerate. ATP + 3-Phospho-D-glycerate <=> ADP + 3-Phospho-D-glyceroyl phosphate (R01512, EC 2.7.2.3). Catalysed by phosphoglycerate kinase: AFERRID_15400.
8) 3-Phospho-D-glycerate <=> 2-Phospho-D-glycerate. 2-Phospho-D-glycerate <=> 3-Phospho-D-glycerate (R01518, EC 5.4.2.12). Catalysed by 2,3-bisphosphoglycerate-independent phosphoglycerate mutase: AFERRID_17550, AFERRID_27840.
9) 2-Phospho-D-glycerate <=> Phosphoenolpyruvate. 2-Phospho-D-glycerate <=> Phosphoenolpyruvate + H2O (R00658, EC 4.2.1.11). Catalysed by enolase 1/2/3: AFERRID_07540, AFERRID_20840.
10) Phosphoenolpyruvate <=> Pyruvate. ATP + Pyruvate <=> ADP + Phosphoenolpyruvate (R00200, EC 2.7.1.40). Catalysed by pyruvate kinase: AFERRID_15410, AFERRID_19840, AFERRID_27720.

[Reaction sequence 5]
1) 5-Phospho-alpha-D-ribose 1-diphosphate <=> 1-(5-Phospho-D-ribosyl)-ATP. 1-(5-Phospho-D-ribosyl)-ATP + Diphosphate <=> ATP + 5-Phospho-alpha-D-ribose 1-diphosphate (R01071, EC 2.4.2.17). Catalysed by ATP phosphoribosyltransferase: AFERRID_09880; ATP phosphoribosyltransferase regulatory subunit: AFERRID_28580.
2) 1-(5-Phospho-D-ribosyl)-ATP <=> Phosphoribosyl-AMP. 1-(5-Phospho-D-ribosyl)-ATP + H2O <=> Phosphoribosyl-AMP + Diphosphate (R04035, EC 3.6.1.31). Catalysed by phosphoribosyl-AMP cyclohydrolase / phosphoribosyl-ATP pyrophosphohydrolase: AFERRID_09950.
3) Phosphoribosyl-AMP <=> 5-(5-Phospho-D-ribosylaminoformimino)-1-(5-phosphoribosyl)-imidazole-4-carboxamide. Phosphoribosyl-AMP + H2O <=> 5-(5-Phospho-D-ribosylaminoformimino)-1-(5-phosphoribosyl)-imidazole-4-carboxamide (R04037, EC 3.5.4.19). Catalysed by phosphoribosyl-AMP cyclohydrolase / phosphoribosyl-ATP pyrophosphohydrolase: AFERRID_09950.
4) 5-(5-Phospho-D-ribosylaminoformimino)-1-(5-phosphoribosyl)-imidazole-4-carboxamide <=> N-(5'-Phospho-D-1'-ribulosylformimino)-5-amino-1-(5''-phospho-D-ribosyl)-4-imidazolecarboxamide (R04640, EC 5.3.1.16). Catalysed by phosphoribosylformimino-5-aminoimidazole carboxamide ribotide isomerase: AFERRID_09930.
5) N-(5'-Phospho-D-1'-ribulosylformimino)-5-amino-1-(5''-phospho-D-ribosyl)-4-imidazolecarboxamide <=> D-erythro-1-(Imidazol-4-yl)glycerol 3-phosphate. N-(5'-Phospho-D-1'-ribulosylformimino)-5-amino-1-(5''-phospho-D-ribosyl)-4-imidazolecarboxamide + L-Glutamine <=> D-erythro-1-(Imidazol-4-yl)glycerol 3-phosphate + 1-(5'-Phosphoribosyl)-5-amino-4-imidazolecarboxamide + L-Glutamate (R04558, EC 4.3.2.10). Catalysed by imidazole glycerol-phosphate synthase subunit HisF: AFERRID_09940; imidazole glycerol-phosphate synthase subunit HisH: AFERRID_09920.
6) D-erythro-1-(Imidazol-4-yl)glycerol 3-phosphate <=> 3-(Imidazol-4-yl)-2-oxopropyl phosphate. D-erythro-1-(Imidazol-4-yl)glycerol 3-phosphate <=> 3-(Imidazol-4-yl)-2-oxopropyl phosphate + H2O (R03457, EC 4.2.1.19). Catalysed by imidazoleglycerol-phosphate dehydratase: AFERRID_09910.
7) 3-(Imidazol-4-yl)-2-oxopropyl phosphate <=> L-Histidinol phosphate. L-Histidinol phosphate + 2-Oxoglutarate <=> 3-(Imidazol-4-yl)-2-oxopropyl phosphate + L-Glutamate (R03243, EC 2.6.1.9). Catalysed by histidinol-phosphate aminotransferase: AFERRID_09900, AFERRID_21200.
8) L-Histidinol phosphate <=> L-Histidinol. L-Histidinol phosphate + H2O <=> L-Histidinol + Orthophosphate (R03013, EC 3.1.3.15). Catalysed by histidinol-phosphatase: AFERRID_19890.
9) L-Histidinol <=> L-Histidinal. L-Histidinol + NAD+ <=> L-Histidinal + NADH + H+ (R03012, EC 1.1.1.23). Catalysed by histidinol dehydrogenase: AFERRID_09890.
10) L-Histidinal <=> L-Histidine. L-Histidinal + H2O + NAD+ <=> L-Histidine + NADH + H+ (R01163, EC 1.1.1.23). Catalysed by histidinol dehydrogenase: AFERRID_09890.

[Reaction sequence 6]
1) L-Aspartate <=> 4-Phospho-L-aspartate. ATP + L-Aspartate <=> ADP + 4-Phospho-L-aspartate (R00480, EC 2.7.2.4). Catalysed by aspartate kinase: AFERRID_16440.
2) 4-Phospho-L-aspartate <=> L-Aspartate 4-semialdehyde. L-Aspartate 4-semialdehyde + Orthophosphate + NADP+ <=> 4-Phospho-L-aspartate + NADPH + H+ (R02291, EC 1.2.1.11). Catalysed by aspartate-semialdehyde dehydrogenase: AFERRID_02200.
3) L-Aspartate 4-semialdehyde <=> (2S,4S)-4-Hydroxy-2,3,4,5-tetrahydrodipicolinate. L-Aspartate 4-semialdehyde + Pyruvate <=> (2S,4S)-4-Hydroxy-2,3,4,5-tetrahydrodipicolinate + H2O (R10147, EC 4.3.3.7). Catalysed by 4-hydroxy-tetrahydrodipicolinate synthase: AFERRID_04300.
4) (2S,4S)-4-Hydroxy-2,3,4,5-tetrahydrodipicolinate <=> 2,3,4,5-Tetrahydrodipicolinate. 2,3,4,5-Tetrahydrodipicolinate + NAD+ + H2O <=> (2S,4S)-4-Hydroxy-2,3,4,5-tetrahydrodipicolinate + NADH + H+ (R04198, EC 1.17.1.8). Catalysed by 4-hydroxy-tetrahydrodipicolinate reductase: AFERRID_06240. Alternatively: 2,3,4,5-Tetrahydrodipicolinate + NADP+ + H2O <=> (2S,4S)-4-Hydroxy-2,3,4,5-tetrahydrodipicolinate + NADPH + H+ (R04199, EC 1.17.1.8). Catalysed by 4-hydroxy-tetrahydrodipicolinate reductase: AFERRID_06240.
5) 2,3,4,5-Tetrahydrodipicolinate <=> N-Succinyl-2-L-amino-6-oxoheptanedioate. Succinyl-CoA + 2,3,4,5-Tetrahydrodipicolinate + H2O <=> CoA + N-Succinyl-2-L-amino-6-oxoheptanedioate (R04365, EC 2.3.1.117). Catalysed by 2,3,4,5-tetrahydropyridine-2,6-dicarboxylate N-succinyltransferase: AFERRID_27890.
6) N-Succinyl-2-L-amino-6-oxoheptanedioate <=> N-Succinyl-LL-2,6-diaminoheptanedioate. N-Succinyl-LL-2,6-diaminoheptanedioate + 2-Oxoglutarate <=> N-Succinyl-2-L-amino-6-oxoheptanedioate + L-Glutamate (R04475, EC 2.6.1.17). Catalysed by acetylornithine/N-succinyldiaminopimelate aminotransferase: AFERRID_16430; N-succinyldiaminopimelate aminotransferase: AFERRID_27900.
7) N-Succinyl-LL-2,6-diaminoheptanedioate <=> LL-2,6-Diaminoheptanedioate. N-Succinyl-LL-2,6-diaminoheptanedioate + H2O <=> Succinate + LL-2,6-Diaminoheptanedioate (R02734, EC 3.5.1.18). Catalysed by succinyl-diaminopimelate desuccinylase: AFERRID_27880.
8) LL-2,6-Diaminoheptanedioate <=> meso-2,6-Diaminoheptanedioate (R02735, EC 5.1.1.7). Catalysed by diaminopimelate epimerase: AFERRID_06950.
9) meso-2,6-Diaminoheptanedioate <=> L-Lysine. meso-2,6-Diaminoheptanedioate <=> L-Lysine + CO2 (R00451, EC 4.1.1.20). Catalysed by diaminopimelate decarboxylase: AFERRID_15080.

[Reaction sequence 7]
1) Malonyl-[acyl-carrier protein] <=> Malonyl-[acp] methyl ester. S-Adenosyl-L-methionine + Malonyl-[acyl-carrier protein] <=> S-Adenosyl-L-homocysteine + Malonyl-[acp] methyl ester (R09543, EC 2.1.1.197). Catalysed by malonyl-CoA O-methyltransferase: AFERRID_11650.
2) Malonyl-[acp] methyl ester <=> 3-Ketoglutaryl-[acp] methyl ester. Malonyl-[acp] methyl ester + Malonyl-[acyl-carrier protein] <=> 3-Ketoglutaryl-[acp] methyl ester + CO2 + Acyl-carrier protein (R10115, EC 2.3.1.179, 2.3.1.41). Catalysed by 3-oxoacyl-[acyl-carrier-protein] synthase I: AFERRID_20330; 3-oxoacyl-[acyl-carrier-protein] synthase II: AFERRID_28790.
3) 3-Ketoglutaryl-[acp] methyl ester <=> 3-Hydroxyglutaryl-[acp] methyl ester. 3-Ketoglutaryl-[acp] methyl ester + NADPH + H+ <=> 3-Hydroxyglutaryl-[acp] methyl ester + NADP+ (R10116, EC 1.1.1.100). Catalysed by 3-oxoacyl-[acyl-carrier protein] reductase: AFERRID_20310, AFERRID_28770.
4) 3-Hydroxyglutaryl-[acp] methyl ester <=> Enoylglutaryl-[acp] methyl ester. 3-Hydroxyglutaryl-[acp] methyl ester <=> Enoylglutaryl-[acp] methyl ester + H2O (R10117, EC 4.2.1.59). Catalysed by 3-hydroxyacyl-[acyl-carrier-protein] dehydratase: AFERRID_22780.
5) Enoylglutaryl-[acp] methyl ester <=> Glutaryl-[acp] methyl ester. Enoylglutaryl-[acp] methyl ester + NADPH + H+ <=> Glutaryl-[acp] methyl ester + NADP+ (R10118, EC 1.3.1.10). Catalysed by enoyl-[acyl-carrier protein] reductase I: AFERRID_16510.
6) Glutaryl-[acp] methyl ester <=> 3-Ketopimeloyl-[acp] methyl ester. Glutaryl-[acp] methyl ester + Malonyl-[acyl-carrier protein] <=> 3-Ketopimeloyl-[acp] methyl ester + CO2 + Acyl-carrier protein (R10119, EC 2.3.1.179, 2.3.1.41). Catalysed by 3-oxoacyl-[acyl-carrier-protein] synthase I: AFERRID_20330; 3-oxoacyl-[acyl-carrier-protein] synthase II: AFERRID_28790.
7) 3-Ketopimeloyl-[acp] methyl ester <=> 3-Hydroxypimeloyl-[acp] methyl ester. 3-Ketopimeloyl-[acp] methyl ester + NADPH + H+ <=> 3-Hydroxypimeloyl-[acp] methyl ester + NADP+ (R10120, EC 1.1.1.100). Catalysed by 3-oxoacyl-[acyl-carrier protein] reductase: AFERRID_20310, AFERRID_28770.
8) 3-Hydroxypimeloyl-[acp] methyl ester <=> Enoylpimeloyl-[acp] methyl ester. 3-Hydroxypimeloyl-[acp] methyl ester <=> Enoylpimeloyl-[acp] methyl ester + H2O (R10121, EC 4.2.1.59). Catalysed by 3-hydroxyacyl-[acyl-carrier-protein] dehydratase: AFERRID_22780.
9) Enoylpimeloyl-[acp] methyl ester <=> Pimeloyl-[acyl-carrier protein] methyl ester. Enoylpimeloyl-[acp] methyl ester + NADPH + H+ <=> Pimeloyl-[acyl-carrier protein] methyl ester + NADP+ (R10122, EC 1.3.1.10). Catalysed by enoyl-[acyl-carrier protein] reductase I: AFERRID_16510.
10) Pimeloyl-[acyl-carrier protein] methyl ester <=> Pimeloyl-[acyl-carrier protein]. Pimeloyl-[acyl-carrier protein] methyl ester + H2O <=> Pimeloyl-[acyl-carrier protein] + Methanol (R09725, EC 3.1.1.85). Catalysed by pimeloyl-[acyl-carrier protein] methyl ester esterase: AFERRID_11660.

[Reaction sequence 8]
1) Chorismate <=> 4-Hydroxybenzoate. 4-Hydroxybenzoate + Pyruvate <=> Chorismate (R01302, EC 4.1.3.40). Catalysed by chorismate lyase: AFERRID_18250; chorismate lyase / 3-hydroxybenzoate synthase: AFERRID_20270.
2) 4-Hydroxybenzoate + all-trans-Polyprenyl diphosphate <=> 4-Hydroxy-3-polyprenylbenzoate. all-trans-Polyprenyl diphosphate + 4-Hydroxybenzoate <=> 4-Hydroxy-3-polyprenylbenzoate + Diphosphate (R05000, EC 2.5.1.39). Catalysed by 4-hydroxybenzoate polyprenyltransferase: AFERRID_18240.
3) 4-Hydroxy-3-polyprenylbenzoate <=> 2-Polyprenylphenol. 2-Polyprenylphenol + CO2 <=> 4-Hydroxy-3-polyprenylbenzoate (R04985, EC 4.1.1.98). Catalysed by 4-hydroxy-3-polyprenylbenzoate decarboxylase: AFERRID_04410; flavin prenyltransferase: AFERRID_18860.
4) 2-Polyprenylphenol <=> 2-Polyprenyl-6-hydroxyphenol. 2-Polyprenylphenol + NADPH + H+ + Oxygen <=> 2-Polyprenyl-6-hydroxyphenol + NADP+ + H2O (R08768, EC 1.14.13.240). Catalysed by 2-polyprenylphenol 6-hydroxylase: AFERRID_04470.
5) 2-Polyprenyl-6-hydroxyphenol <=> 2-Polyprenyl-6-methoxyphenol. 2-Polyprenyl-6-hydroxyphenol + S-Adenosyl-L-methionine <=> 2-Polyprenyl-6-methoxyphenol + S-Adenosyl-L-homocysteine (R08769, EC 2.1.1.222). Catalysed by 2-polyprenyl-6-hydroxyphenyl methylase / 3-demethylubiquinone-9 3-methyltransferase: AFERRID_27940.
6) 2-Polyprenyl-6-methoxyphenol <=> 2-Methoxy-6-all-trans-polyprenyl-1,4-benzoquinol. 2-Polyprenyl-6-methoxyphenol + Oxygen <=> 2-Methoxy-6-all-trans-polyprenyl-1,4-benzoquinol + H2O (R12658, EC 1.14.13.-). Catalysed by 2-octaprenyl-6-methoxyphenol hydroxylase: AFERRID_04460.
7) 2-Methoxy-6-all-trans-polyprenyl-1,4-benzoquinol <=> 5-Methoxy-2-methyl-3-(all-trans-polyprenyl)benzene-1,4-diol. S-Adenosyl-L-methionine + 2-Methoxy-6-all-trans-polyprenyl-1,4-benzoquinol <=> S-Adenosyl-L-homocysteine + 5-Methoxy-2-methyl-3-(all-trans-polyprenyl)benzene-1,4-diol (R09737, EC 2.1.1.201). Catalysed by demethylmenaquinone methyltransferase / 2-methoxy-6-polyprenyl-1,4-benzoquinol methylase: AFERRID_11090.
8) 5-Methoxy-2-methyl-3-(all-trans-polyprenyl)benzene-1,4-diol <=> 3-Demethylubiquinol. 5-Methoxy-2-methyl-3-(all-trans-polyprenyl)benzene-1,4-diol + Reduced acceptor + Oxygen <=> 3-Demethylubiquinol + Acceptor + H2O (R12067, EC 1.14.99.60). Catalysed by 3-demethoxyubiquinol 3-hydroxylase: AFERRID_15510.
9) 3-Demethylubiquinol <=> Ubiquinol. S-Adenosyl-L-methionine + 3-Demethylubiquinol <=> S-Adenosyl-L-homocysteine + Ubiquinol (R12657, EC 2.1.1.64). Catalysed by 2-polyprenyl-6-hydroxyphenyl methylase / 3-demethylubiquinone-9 3-methyltransferase: AFERRID_27940.

[Reaction sequence 9]
1) ADP <=> dADP. dADP + Thioredoxin disulfide + H2O <=> Thioredoxin + ADP (R02017, EC 1.17.4.1). Catalysed by ribonucleoside-diphosphate reductase alpha chain: AFERRID_05940; ribonucleoside-diphosphate reductase beta chain: AFERRID_05950.
2) dADP <=> dATP. ATP + dADP <=> ADP + dATP (R01137, EC 2.7.4.6). Catalysed by nucleoside-diphosphate kinase: AFERRID_28960.

The pathway described above: Metabolic pathways - Acidithiobacillus ferridurans
KEGG pathway afj01100
Class: Pathway map
